Pathway: Bacterial secretion system - Rahnella aquatilis HX2
KEGG pathway raa03070
Organism: Rahnella aquatilis HX2 (Prokaryotes > Bacteria > Enterobacteria > Rahnella)
Projected from a reference pathway through KEGG orthologs, so not all of it need apply to this organism.
Class: Environmental Information Processing > Membrane transport

Genes:
* tolC (Q7S_02875): outer membrane channel protein [K12340]
* Q7S_01685: general secretory pathway component, cryptic [K02453]
* Q7S_01690: hypothetical protein [K02452]
* Q7S_01675: general secretion pathway protein F [K02455]
* Q7S_01670: general secretion pathway protein G [K02456]
* Q7S_01665: general secretion pathway protein H [K02457]
* Q7S_01660: general secretion pathway protein I [K02458]
* Q7S_01655: general secretion pathway protein J [K02459]
* Q7S_01650: general secretory pathway component, cryptic [K02460]
* Q7S_01635: general secretion pathway protein M [K02462]
* Q7S_01680: general secretory pathway protein E [K02454; EC 7.4.2.8]
* Q7S_01630: prepilin peptidase [K02464; EC 3.4.23.43, 2.1.1.-]
* secD (Q7S_17030): preprotein translocase subunit SecD [K03072]
* secF (Q7S_17025): preprotein translocase subunit SecF [K03074]
* secE (Q7S_21030): preprotein translocase subunit SecE [K03073]
* secG (Q7S_02405): preprotein translocase subunit SecG [K03075]
* secY (Q7S_01810): preprotein translocase subunit SecY [K03076]
* yajC (Q7S_17035): preprotein translocase subunit YajC [K03210]
* Q7S_22535: membrane protein insertase [K03217]
* Q7S_18955: preprotein translocase subunit SecA [K03070; EC 7.4.2.8]
* Q7S_18960: SecA regulator SecM [K13301]
* Q7S_21350: signal recognition particle-docking protein FtsY [K03110]
* Q7S_22005: preprotein translocase subunit SecB [K03071]
* Q7S_03245: signal recognition particle protein [K03106; EC 3.6.5.4]
* Q7S_21130: twin-arginine translocation protein, TatA/E family subunit [K03116]
* Q7S_21125: sec-independent translocase [K03117]
* Q7S_21120: twin-arginine protein translocation system subunit TatC [K03118]
* Q7S_16220: twin-arginine translocation protein, TatA/E family subunit [K03425]
* Q7S_09555: transglycosylase SLT domain-containing protein [K03194]
* Q7S_09550: putative conjugal transfer protein [K03197]
* Q7S_09540: putative conjugal transfer protein [K03200]
* Q7S_09520: P-type conjugative transfer protein VirB9 [K03204]
* Q7S_09535: TrbL/VirB6 plasmid conjugal transfer protein [K03201]
* Q7S_09525: type IV secretion system protein VirB8 [K03203]
* Q7S_09515: conjugation TrbI-like protein [K03195]
* Q7S_09545: putative conjugal transfer protein [K03199; EC 7.4.2.8]
* Q7S_09510: putative conjugal transfer protein [K03196; EC 7.4.2.8]
* Q7S_24566: Rhs element Vgr protein [K11904]
* Q7S_19850: Rhs element Vgr protein [K11904]
* Q7S_13645: Rhs element Vgr protein [K11904]
* Q7S_25151: type VI secretion system Vgr family protein [K11904]
* Q7S_23371: Rhs element Vgr protein [K11904]
* Q7S_12720: type VI secretion system effector [K11903]
* Q7S_21270: type VI secretion system effector [K11903]
* Q7S_21400: type VI secretion system effector [K11903]
* Q7S_24326: type VI secretion system effector, Hcp1 family protein [K11903]
* Q7S_10050: type VI secretion system effector [K11903]
* Q7S_18715: type VI secretion system effector [K11903]
* Q7S_22871: type VI secretion system effector, Hcp1 family protein [K11903]
* Q7S_23361: type VI secretion system effector, Hcp1 family protein [K11903]
* Q7S_23696: type VI secretion system effector, Hcp1 family protein [K11903]
* Q7S_25131: hypothetical protein [K11903]
* Q7S_24521: type VI secretion lipoprotein, VC_A0113 family [K11906]
* Q7S_23426: type VI secretion lipoprotein, VC_A0113 family [K11906]
* Q7S_23411: ImcF domain protein [K11891]
* Q7S_25186: hypothetical protein [K11891]
* Q7S_23351: type IV / VI secretion system protein, DotU family [K11892]
* Q7S_25181: type IV / VI secretion system, DotU [K11892]
* Q7S_23366: type VI secretion ATPase, ClpV1 family protein [K11907]
* Q7S_25191: type VI secretion ATPase, ClpV1 family protein [K11907]
